# Fatty acid metabolism - Australozyma saopauloensis
KEGG pathway asau01212
Organism: Australozyma saopauloensis (Eukaryotes > Fungi > Ascomycetes > Pichiomycetes)
The steps and any description are KEGG's general ones. This genome's genes are matched to them by orthology.
Class: Pathway map

## Fatty acid biosynthesis, elongation (module M00083, complete in this genome)
Step 1: Acetyl-[acyl-carrier protein] + Malonyl-[acyl-carrier protein] => Acetoacetyl-[acp]. Acetyl-[acyl-carrier protein] + Malonyl-[acyl-carrier protein] <=> Acetoacetyl-[acp] + CO2 + Acyl-carrier protein (R04355, EC 2.3.1.179, 2.3.1.86). Catalysed by fatty acid synthase subunit alpha, fungi type: FAS2 (88175301); 3-oxoacyl-[acyl-carrier-protein] synthase II: CEM1 (88174231).
Step 2: Acetoacetyl-[acp] => (3R)-3-Hydroxybutanoyl-[acyl-carrier protein]. (3R)-3-Hydroxybutanoyl-[acyl-carrier protein] + NADP+ <=> Acetoacetyl-[acp] + NADPH + H+ (R04533, EC 1.1.1.100, 2.3.1.86). Catalysed by 3-oxoacyl-[acyl-carrier protein] reductase: PUMCH_000378 (88171447); fatty acid synthase subunit alpha, fungi type: FAS2.
Step 3: (3R)-3-Hydroxybutanoyl-[acyl-carrier protein] => But-2-enoyl-[acyl-carrier protein]. (3R)-3-Hydroxybutanoyl-[acyl-carrier protein] <=> But-2-enoyl-[acyl-carrier protein] + H2O (R04428, EC 2.3.1.86, 4.2.1.-). Catalysed by fatty acid synthase subunit beta, fungi type: FAS1 (88174272); 3-hydroxyacyl-thioester dehydratase, fungi type: PUMCH_004368 (88175429).
Step 4: But-2-enoyl-[acyl-carrier protein] => Butyryl-[acp]. Butyryl-[acp] + NADP+ <=> But-2-enoyl-[acyl-carrier protein] + NADPH + H+ (R04430, EC 2.3.1.86, 1.3.1.-). Catalysed by fatty acid synthase subunit beta, fungi type: FAS1; mitochondrial enoyl-[acyl-carrier protein] reductase / trans-2-enoyl-CoA reductase: ETR1 (88174133).
Step 5: Butyryl-[acp] + Malonyl-[acyl-carrier protein] => 3-Oxohexanoyl-[acp]. Butyryl-[acp] + Malonyl-[acyl-carrier protein] <=> 3-Oxohexanoyl-[acp] + CO2 + Acyl-carrier protein (R04952, EC 2.3.1.179, 2.3.1.86). Catalysed by fatty acid synthase subunit alpha, fungi type: FAS2; 3-oxoacyl-[acyl-carrier-protein] synthase II: CEM1.
Step 6: 3-Oxohexanoyl-[acp] => (3R)-3-Hydroxyhexanoyl-[acyl-carrier protein]. (3R)-3-Hydroxyhexanoyl-[acyl-carrier protein] + NADP+ <=> 3-Oxohexanoyl-[acp] + NADPH + H+ (R04953, EC 1.1.1.100, 2.3.1.86). Catalysed by 3-oxoacyl-[acyl-carrier protein] reductase: PUMCH_000378; fatty acid synthase subunit alpha, fungi type: FAS2.
Step 7: (3R)-3-Hydroxyhexanoyl-[acyl-carrier protein] => trans-Hex-2-enoyl-[acp]. (3R)-3-Hydroxyhexanoyl-[acyl-carrier protein] <=> trans-Hex-2-enoyl-[acp] + H2O (R04954, EC 2.3.1.86, 4.2.1.-). Catalysed by fatty acid synthase subunit beta, fungi type: FAS1; 3-hydroxyacyl-thioester dehydratase, fungi type: PUMCH_004368.
Step 8: trans-Hex-2-enoyl-[acp] => Hexanoyl-[acp]. Hexanoyl-[acp] + NADP+ <=> trans-Hex-2-enoyl-[acp] + NADPH + H+ (R04956, EC 2.3.1.86, 1.3.1.-). Catalysed by fatty acid synthase subunit beta, fungi type: FAS1; mitochondrial enoyl-[acyl-carrier protein] reductase / trans-2-enoyl-CoA reductase: ETR1.
Step 9: Hexanoyl-[acp] + Malonyl-[acyl-carrier protein] => 3-Oxooctanoyl-[acp]. Hexanoyl-[acp] + Malonyl-[acyl-carrier protein] <=> 3-Oxooctanoyl-[acp] + CO2 + Acyl-carrier protein (R04957, EC 2.3.1.179, 2.3.1.86). Catalysed by fatty acid synthase subunit alpha, fungi type: FAS2; 3-oxoacyl-[acyl-carrier-protein] synthase II: CEM1.
Step 10: 3-Oxooctanoyl-[acp] => (3R)-3-Hydroxyoctanoyl-[acyl-carrier protein]. (3R)-3-Hydroxyoctanoyl-[acyl-carrier protein] + NADP+ <=> 3-Oxooctanoyl-[acp] + NADPH + H+ (R04536, EC 1.1.1.100, 2.3.1.86). Catalysed by 3-oxoacyl-[acyl-carrier protein] reductase: PUMCH_000378; fatty acid synthase subunit alpha, fungi type: FAS2.
Step 11: (3R)-3-Hydroxyoctanoyl-[acyl-carrier protein] => trans-Oct-2-enoyl-[acp]. (3R)-3-Hydroxyoctanoyl-[acyl-carrier protein] <=> trans-Oct-2-enoyl-[acp] + H2O (R04537, EC 2.3.1.86, 4.2.1.-). Catalysed by fatty acid synthase subunit beta, fungi type: FAS1; 3-hydroxyacyl-thioester dehydratase, fungi type: PUMCH_004368.
Step 12: trans-Oct-2-enoyl-[acp] => Octanoyl-[acp]. Octanoyl-[acp] + NADP+ <=> trans-Oct-2-enoyl-[acp] + NADPH + H+ (R04959, EC 2.3.1.86, 1.3.1.-). Catalysed by fatty acid synthase subunit beta, fungi type: FAS1; mitochondrial enoyl-[acyl-carrier protein] reductase / trans-2-enoyl-CoA reductase: ETR1.
Step 13: Octanoyl-[acp] + Malonyl-[acyl-carrier protein] => 3-Oxodecanoyl-[acp]. Octanoyl-[acp] + Malonyl-[acyl-carrier protein] <=> 3-Oxodecanoyl-[acp] + CO2 + Acyl-carrier protein (R04960, EC 2.3.1.179, 2.3.1.86). Catalysed by fatty acid synthase subunit alpha, fungi type: FAS2; 3-oxoacyl-[acyl-carrier-protein] synthase II: CEM1.
Step 14: 3-Oxodecanoyl-[acp] => (3R)-3-Hydroxydecanoyl-[acyl-carrier protein]. (3R)-3-Hydroxydecanoyl-[acyl-carrier protein] + NADP+ <=> 3-Oxodecanoyl-[acp] + NADPH (R04534, EC 1.1.1.100, 2.3.1.86). Catalysed by 3-oxoacyl-[acyl-carrier protein] reductase: PUMCH_000378; fatty acid synthase subunit alpha, fungi type: FAS2.
Step 15: (3R)-3-Hydroxydecanoyl-[acyl-carrier protein] => trans-Dec-2-enoyl-[acp]. (3R)-3-Hydroxydecanoyl-[acyl-carrier protein] <=> trans-Dec-2-enoyl-[acp] + H2O (R04535, EC 2.3.1.86, 4.2.1.-). Catalysed by fatty acid synthase subunit beta, fungi type: FAS1; 3-hydroxyacyl-thioester dehydratase, fungi type: PUMCH_004368.
Step 16: trans-Dec-2-enoyl-[acp] => Decanoyl-[acp]. Decanoyl-[acp] + NADP+ <=> trans-Dec-2-enoyl-[acp] + NADPH + H+ (R04962, EC 2.3.1.86, 1.3.1.-). Catalysed by fatty acid synthase subunit beta, fungi type: FAS1; mitochondrial enoyl-[acyl-carrier protein] reductase / trans-2-enoyl-CoA reductase: ETR1.
Step 17: Decanoyl-[acp] + Malonyl-[acyl-carrier protein] => 3-Oxododecanoyl-[acp]. Decanoyl-[acp] + Malonyl-[acyl-carrier protein] <=> 3-Oxododecanoyl-[acp] + CO2 + Acyl-carrier protein (R04963, EC 2.3.1.179, 2.3.1.86). Catalysed by fatty acid synthase subunit alpha, fungi type: FAS2; 3-oxoacyl-[acyl-carrier-protein] synthase II: CEM1.
Step 18: 3-Oxododecanoyl-[acp] => (3R)-3-Hydroxydodecanoyl-[acyl-carrier protein]. (3R)-3-Hydroxydodecanoyl-[acyl-carrier protein] + NADP+ <=> 3-Oxododecanoyl-[acp] + NADPH + H+ (R04964, EC 1.1.1.100, 2.3.1.86). Catalysed by 3-oxoacyl-[acyl-carrier protein] reductase: PUMCH_000378; fatty acid synthase subunit alpha, fungi type: FAS2.
Step 19: (3R)-3-Hydroxydodecanoyl-[acyl-carrier protein] => trans-Dodec-2-enoyl-[acp]. (3R)-3-Hydroxydodecanoyl-[acyl-carrier protein] <=> trans-Dodec-2-enoyl-[acp] + H2O (R04965, EC 2.3.1.86, 4.2.1.-). Catalysed by fatty acid synthase subunit beta, fungi type: FAS1; 3-hydroxyacyl-thioester dehydratase, fungi type: PUMCH_004368.
Step 20: trans-Dodec-2-enoyl-[acp] => Dodecanoyl-[acyl-carrier protein]. Dodecanoyl-[acyl-carrier protein] + NADP+ <=> trans-Dodec-2-enoyl-[acp] + NADPH + H+ (R04725, EC 2.3.1.86, 1.3.1.-). Catalysed by fatty acid synthase subunit beta, fungi type: FAS1; mitochondrial enoyl-[acyl-carrier protein] reductase / trans-2-enoyl-CoA reductase: ETR1.
Step 21: Dodecanoyl-[acyl-carrier protein] + Malonyl-[acyl-carrier protein] => 3-Oxotetradecanoyl-[acp]. Dodecanoyl-[acyl-carrier protein] + Malonyl-[acyl-carrier protein] <=> 3-Oxotetradecanoyl-[acp] + CO2 + Acyl-carrier protein (R04726, EC 2.3.1.179, 2.3.1.86). Catalysed by fatty acid synthase subunit alpha, fungi type: FAS2; 3-oxoacyl-[acyl-carrier-protein] synthase II: CEM1.
Step 22: 3-Oxotetradecanoyl-[acp] => (3R)-3-Hydroxytetradecanoyl-[acyl-carrier protein]. (3R)-3-Hydroxytetradecanoyl-[acyl-carrier protein] + NADP+ <=> 3-Oxotetradecanoyl-[acp] + NADPH + H+ (R04566, EC 1.1.1.100, 2.3.1.86). Catalysed by 3-oxoacyl-[acyl-carrier protein] reductase: PUMCH_000378; fatty acid synthase subunit alpha, fungi type: FAS2.
Step 23: (3R)-3-Hydroxytetradecanoyl-[acyl-carrier protein] => trans-Tetradec-2-enoyl-[acp]. (3R)-3-Hydroxytetradecanoyl-[acyl-carrier protein] <=> trans-Tetradec-2-enoyl-[acp] + H2O (R04568, EC 2.3.1.86, 4.2.1.-). Catalysed by fatty acid synthase subunit beta, fungi type: FAS1; 3-hydroxyacyl-thioester dehydratase, fungi type: PUMCH_004368.
Step 24: trans-Tetradec-2-enoyl-[acp] => Tetradecanoyl-[acp]. Tetradecanoyl-[acp] + NADP+ <=> trans-Tetradec-2-enoyl-[acp] + NADPH + H+ (R04967, EC 2.3.1.86, 1.3.1.-). Catalysed by fatty acid synthase subunit beta, fungi type: FAS1; mitochondrial enoyl-[acyl-carrier protein] reductase / trans-2-enoyl-CoA reductase: ETR1.
Step 25: Tetradecanoyl-[acp] + Malonyl-[acyl-carrier protein] => 3-Oxohexadecanoyl-[acp]. Tetradecanoyl-[acp] + Malonyl-[acyl-carrier protein] <=> 3-Oxohexadecanoyl-[acp] + CO2 + Acyl-carrier protein (R04968, EC 2.3.1.179, 2.3.1.86). Catalysed by fatty acid synthase subunit alpha, fungi type: FAS2; 3-oxoacyl-[acyl-carrier-protein] synthase II: CEM1.
Step 26: 3-Oxohexadecanoyl-[acp] => (3R)-3-Hydroxypalmitoyl-[acyl-carrier protein]. (3R)-3-Hydroxypalmitoyl-[acyl-carrier protein] + NADP+ <=> 3-Oxohexadecanoyl-[acp] + NADPH + H+ (R04543, EC 1.1.1.100, 2.3.1.86). Catalysed by 3-oxoacyl-[acyl-carrier protein] reductase: PUMCH_000378; fatty acid synthase subunit alpha, fungi type: FAS2.
Step 27: (3R)-3-Hydroxypalmitoyl-[acyl-carrier protein] => trans-Hexadec-2-enoyl-[acp]. (3R)-3-Hydroxypalmitoyl-[acyl-carrier protein] <=> trans-Hexadec-2-enoyl-[acp] + H2O (R04544, EC 2.3.1.86, 4.2.1.-). Catalysed by fatty acid synthase subunit beta, fungi type: FAS1; 3-hydroxyacyl-thioester dehydratase, fungi type: PUMCH_004368.
Step 28: trans-Hexadec-2-enoyl-[acp] => Hexadecanoyl-[acp]. Hexadecanoyl-[acp] + NADP+ <=> trans-Hexadec-2-enoyl-[acp] + NADPH + H+ (R04970, EC 2.3.1.86, 1.3.1.-). Catalysed by fatty acid synthase subunit beta, fungi type: FAS1; mitochondrial enoyl-[acyl-carrier protein] reductase / trans-2-enoyl-CoA reductase: ETR1.

## Fatty acid biosynthesis, initiation (module M00082, complete in this genome)
Step 1: Acetyl-CoA => Malonyl-CoA. ATP + Acetyl-CoA + HCO3- <=> ADP + Orthophosphate + Malonyl-CoA (R00742, EC 6.4.1.2). Catalysed by acetyl-CoA carboxylase / biotin carboxylase 1: ACC1 (88174912).
Step 2: Malonyl-CoA => Malonyl-[acyl-carrier protein]. Malonyl-CoA + Acyl-carrier protein <=> CoA + Malonyl-[acyl-carrier protein] (R01626, EC 2.3.1.39, 2.3.1.86). Catalysed by [acyl-carrier-protein] S-malonyltransferase: MCT1 (88171212); fatty acid synthase subunit beta, fungi type: FAS1.
Step 3: From the substrate of step 1: Acetyl-CoA => Acetyl-[acyl-carrier protein]. Acetyl-CoA + Acyl-carrier protein <=> CoA + Acetyl-[acyl-carrier protein] (R01624, EC 2.3.1.86). Catalysed by fatty acid synthase subunit beta, fungi type: FAS1.
Step 4: Acetyl-[acyl-carrier protein] + Malonyl-[acyl-carrier protein] => Acetoacetyl-[acp]. Reaction R04355 (FAS2, CEM1), as in step 1 of module M00083.

## beta-Oxidation (module M00087, partly present)
Step 1: Palmitoyl-CoA => trans-Hexadec-2-enoyl-CoA. Palmitoyl-CoA + FAD <=> trans-Hexadec-2-enoyl-CoA + FADH2 (R01279, EC 1.3.3.6, 1.3.8.7). Catalysed by acyl-CoA oxidase: PUMCH_000300 (88171369), PUMCH_000301 (88171370), PUMCH_000880 (88171948); acyl-CoA dehydrogenase: PUMCH_000232 (88171301).
Step 2: trans-Hexadec-2-enoyl-CoA <=> (S)-3-Hydroxyhexadecanoyl-CoA. Reaction R04738. No gene is listed for this step.
Step 3: (S)-3-Hydroxyhexadecanoyl-CoA <=> 3-Oxopalmitoyl-CoA. Reaction R04737. No gene is listed for this step.
Step 4: 3-Oxopalmitoyl-CoA <=> Tetradecanoyl-CoA + Acetyl-CoA. Tetradecanoyl-CoA + Acetyl-CoA <=> CoA + 3-Oxopalmitoyl-CoA (R03991, EC 2.3.1.16). Catalysed by acetyl-CoA acyltransferase 1: PUMCH_002851 (88173915).
Step 5: Tetradecanoyl-CoA => trans-Tetradec-2-enoyl-CoA. Tetradecanoyl-CoA + FAD <=> trans-Tetradec-2-enoyl-CoA + FADH2 (R03990, EC 1.3.3.6, 1.3.8.7). Catalysed by acyl-CoA oxidase: PUMCH_000300, PUMCH_000301, PUMCH_000880; acyl-CoA dehydrogenase: PUMCH_000232.
Step 6: trans-Tetradec-2-enoyl-CoA <=> (S)-3-Hydroxytetradecanoyl-CoA. Reaction R04740. No gene is listed for this step.
Step 7: (S)-3-Hydroxytetradecanoyl-CoA <=> 3-Oxotetradecanoyl-CoA. Reaction R04739. No gene is listed for this step.
Step 8: 3-Oxotetradecanoyl-CoA <=> Lauroyl-CoA + Acetyl-CoA. Lauroyl-CoA + Acetyl-CoA <=> CoA + 3-Oxotetradecanoyl-CoA (R03858, EC 2.3.1.16). Catalysed by acetyl-CoA acyltransferase 1: PUMCH_002851.
Step 9: Lauroyl-CoA => 2-trans-Dodecenoyl-CoA. Lauroyl-CoA + FAD <=> 2-trans-Dodecenoyl-CoA + FADH2 (R03857, EC 1.3.3.6, 1.3.8.7). Catalysed by acyl-CoA oxidase: PUMCH_000300, PUMCH_000301, PUMCH_000880; acyl-CoA dehydrogenase: PUMCH_000232.
Step 10: 2-trans-Dodecenoyl-CoA <=> (S)-3-Hydroxydodecanoyl-CoA. Reaction R04170. No gene is listed for this step.
Step 11: (S)-3-Hydroxydodecanoyl-CoA <=> 3-Oxododecanoyl-CoA. Reaction R04741. No gene is listed for this step.
Step 12: 3-Oxododecanoyl-CoA <=> Decanoyl-CoA + Acetyl-CoA. Decanoyl-CoA + Acetyl-CoA <=> CoA + 3-Oxododecanoyl-CoA (R04742, EC 2.3.1.16). Catalysed by acetyl-CoA acyltransferase 1: PUMCH_002851.
Step 13: Decanoyl-CoA => trans-Dec-2-enoyl-CoA. Decanoyl-CoA + FAD <=> trans-Dec-2-enoyl-CoA + FADH2 (R04754, EC 1.3.3.6, 1.3.8.7). Catalysed by acyl-CoA oxidase: PUMCH_000300, PUMCH_000301, PUMCH_000880; acyl-CoA dehydrogenase: PUMCH_000232.
Step 14: trans-Dec-2-enoyl-CoA <=> (S)-Hydroxydecanoyl-CoA. Reaction R04744. No gene is listed for this step.
Step 15: (S)-Hydroxydecanoyl-CoA <=> 3-Oxodecanoyl-CoA. Reaction R04743. No gene is listed for this step.
Step 16: 3-Oxodecanoyl-CoA <=> Octanoyl-CoA + Acetyl-CoA. Octanoyl-CoA + Acetyl-CoA <=> CoA + 3-Oxodecanoyl-CoA (R03778, EC 2.3.1.16). Catalysed by acetyl-CoA acyltransferase 1: PUMCH_002851.
Step 17: Octanoyl-CoA => trans-Oct-2-enoyl-CoA. Octanoyl-CoA + FAD <=> trans-Oct-2-enoyl-CoA + FADH2 (R03777, EC 1.3.3.6, 1.3.8.7). Catalysed by acyl-CoA oxidase: PUMCH_000300, PUMCH_000301, PUMCH_000880; acyl-CoA dehydrogenase: PUMCH_000232.
Step 18: trans-Oct-2-enoyl-CoA <=> (S)-3-Hydroxyoctanoyl-CoA. Reaction R04746. No gene is listed for this step.
Step 19: (S)-3-Hydroxyoctanoyl-CoA <=> 3-Oxooctanoyl-CoA. Reaction R04745. No gene is listed for this step.
Step 20: 3-Oxooctanoyl-CoA <=> Hexanoyl-CoA + Acetyl-CoA. Hexanoyl-CoA + Acetyl-CoA <=> CoA + 3-Oxooctanoyl-CoA (R04747, EC 2.3.1.16). Catalysed by acetyl-CoA acyltransferase 1: PUMCH_002851.
Step 21: Hexanoyl-CoA => trans-Hex-2-enoyl-CoA. Hexanoyl-CoA + FAD <=> trans-Hex-2-enoyl-CoA + FADH2 (R04751, EC 1.3.3.6, 1.3.8.7). Catalysed by acyl-CoA oxidase: PUMCH_000300, PUMCH_000301, PUMCH_000880; acyl-CoA dehydrogenase: PUMCH_000232.
Step 22: trans-Hex-2-enoyl-CoA <=> (S)-Hydroxyhexanoyl-CoA. Reaction R04749. No gene is listed for this step.
Step 23: (S)-Hydroxyhexanoyl-CoA <=> 3-Oxohexanoyl-CoA. Reaction R04748. No gene is listed for this step.
Step 24: 3-Oxohexanoyl-CoA <=> Butanoyl-CoA + Acetyl-CoA. Acetyl-CoA + Butanoyl-CoA <=> CoA + 3-Oxohexanoyl-CoA (R01177, EC 2.3.1.16, 2.3.1.9). Catalysed by acetyl-CoA C-acetyltransferase: ERG10 (88175457); acetyl-CoA acyltransferase 1: PUMCH_002851.
Step 25: Butanoyl-CoA <=> Crotonoyl-CoA. Butanoyl-CoA + FAD <=> FADH2 + Crotonoyl-CoA (R01175, EC 1.3.3.6, 1.3.8.7). Catalysed by acyl-CoA oxidase: PUMCH_000300, PUMCH_000301, PUMCH_000880; acyl-CoA dehydrogenase: PUMCH_000232.
Step 26: Crotonoyl-CoA <=> (S)-3-Hydroxybutanoyl-CoA. Reaction R03026. No gene is listed for this step.
Step 27: (S)-3-Hydroxybutanoyl-CoA <=> Acetoacetyl-CoA. Reaction R01975. No gene is listed for this step.
Step 28: Acetoacetyl-CoA <=> Acetyl-CoA. 2 Acetyl-CoA <=> CoA + Acetoacetyl-CoA (R00238, EC 2.3.1.16, 2.3.1.9). Catalysed by acetyl-CoA C-acetyltransferase: ERG10; acetyl-CoA acyltransferase 1: PUMCH_002851.

## beta-Oxidation, peroxisome, VLCFA (module M00861, partly present)
Step 1: (6Z,9Z,12Z,15Z,18Z,21Z)-Tetracosahexaenoyl-CoA => (2E,6Z,9Z,12Z,15Z,18Z,21Z)-Tetracosaheptaenoyl-CoA. (6Z,9Z,12Z,15Z,18Z,21Z)-Tetracosahexaenoyl-CoA + Oxygen <=> (2E,6Z,9Z,12Z,15Z,18Z,21Z)-Tetracosaheptaenoyl-CoA + Hydrogen peroxide (R07934, EC 1.3.3.6). Catalysed by acyl-CoA oxidase: PUMCH_000300, PUMCH_000301, PUMCH_000880.
Step 2: (2E,6Z,9Z,12Z,15Z,18Z,21Z)-Tetracosaheptaenoyl-CoA => (3R,6Z,9Z,12Z,15Z,18Z,21Z)-3-Hydroxytetracosahexaenoyl-CoA. Reaction R07935. No gene is listed for this step.
Step 3: (3R,6Z,9Z,12Z,15Z,18Z,21Z)-3-Hydroxytetracosahexaenoyl-CoA => (6Z,9Z,12Z,15Z,18Z,21Z)-3-Oxotetracosahexaenoyl-CoA. Reaction R07936. No gene is listed for this step.
Step 4: (6Z,9Z,12Z,15Z,18Z,21Z)-3-Oxotetracosahexaenoyl-CoA => (4Z,7Z,10Z,13Z,16Z,19Z)-Docosahexaenoyl-CoA. (4Z,7Z,10Z,13Z,16Z,19Z)-Docosahexaenoyl-CoA + Acetyl-CoA <=> CoA + (6Z,9Z,12Z,15Z,18Z,21Z)-3-Oxotetracosahexaenoyl-CoA (R07937, EC 2.3.1.16). Catalysed by acetyl-CoA acyltransferase 1: PUMCH_002851.
Step 5: New starting compound: (6Z,9Z,12Z,15Z,18Z)-Tetracosapentaenoyl-CoA => (2E,6Z,9Z,12Z,15Z,18Z)-Tetracosahexaenoyl-CoA. (6Z,9Z,12Z,15Z,18Z)-Tetracosapentaenoyl-CoA + Oxygen <=> (2E,6Z,9Z,12Z,15Z,18Z)-Tetracosahexaenoyl-CoA + Hydrogen peroxide (R07950, EC 1.3.3.6). Catalysed by acyl-CoA oxidase: PUMCH_000300, PUMCH_000301, PUMCH_000880.
Step 6: (2E,6Z,9Z,12Z,15Z,18Z)-Tetracosahexaenoyl-CoA => (3R,6Z,9Z,12Z,15Z,18Z)-3-Hydroxytetracosapentaenoyl-CoA. Reaction R07951. No gene is listed for this step.
Step 7: (3R,6Z,9Z,12Z,15Z,18Z)-3-Hydroxytetracosapentaenoyl-CoA => (6Z,9Z,12Z,15Z,18Z)-3-Oxotetracosapentaenoyl-CoA. Reaction R07952. No gene is listed for this step.
Step 8: (6Z,9Z,12Z,15Z,18Z)-3-Oxotetracosapentaenoyl-CoA => (4Z,7Z,10Z,13Z,16Z)-Docosapentaenoyl-CoA. (4Z,7Z,10Z,13Z,16Z)-Docosapentaenoyl-CoA + Acetyl-CoA <=> CoA + (6Z,9Z,12Z,15Z,18Z)-3-Oxotetracosapentaenoyl-CoA (R07953, EC 2.3.1.16). Catalysed by acetyl-CoA acyltransferase 1: PUMCH_002851.

## Further reactions
  trans-Hex-2-enoyl-CoA => Hexanoyl-CoA. trans-Hex-2-enoyl-CoA + NADPH + H+ <=> Hexanoyl-CoA + NADP+ (R06985, EC 1.3.1.38). Catalysed by mitochondrial enoyl-[acyl-carrier protein] reductase / trans-2-enoyl-CoA reductase: ETR1.
  trans-Oct-2-enoyl-CoA => Octanoyl-CoA. Octanoyl-CoA + NADP+ <=> trans-Oct-2-enoyl-CoA + NADPH + H+ (R03776, EC 1.3.1.38). Catalysed by mitochondrial enoyl-[acyl-carrier protein] reductase / trans-2-enoyl-CoA reductase: ETR1.
  trans-Dec-2-enoyl-CoA => Decanoyl-CoA. Decanoyl-CoA + NADP+ <=> trans-Dec-2-enoyl-CoA + NADPH + H+ (R04753, EC 1.3.1.38). Catalysed by mitochondrial enoyl-[acyl-carrier protein] reductase / trans-2-enoyl-CoA reductase: ETR1.
  2-trans-Dodecenoyl-CoA => Lauroyl-CoA. Lauroyl-CoA + NADP+ <=> 2-trans-Dodecenoyl-CoA + NADPH + H+ (R03856, EC 1.3.1.38). Catalysed by mitochondrial enoyl-[acyl-carrier protein] reductase / trans-2-enoyl-CoA reductase: ETR1.
  trans-Tetradec-2-enoyl-CoA => Tetradecanoyl-CoA. Tetradecanoyl-CoA + NADP+ <=> trans-Tetradec-2-enoyl-CoA + NADPH + H+ (R03989, EC 1.3.1.38). Catalysed by mitochondrial enoyl-[acyl-carrier protein] reductase / trans-2-enoyl-CoA reductase: ETR1.
  trans-Hexadec-2-enoyl-CoA => Palmitoyl-CoA. Palmitoyl-CoA + NADP+ <=> trans-Hexadec-2-enoyl-CoA + NADPH + H+ (R01278, EC 1.3.1.38). Catalysed by mitochondrial enoyl-[acyl-carrier protein] reductase / trans-2-enoyl-CoA reductase: ETR1.
  Hexadecanoic acid => Palmitoyl-CoA. ATP + Hexadecanoic acid + CoA <=> AMP + Palmitoyl-CoA + Diphosphate (R01280, EC 6.2.1.3). Catalysed by long-chain-fatty-acid---CoA ligase: PUMCH_000787 (88171855), FAA21 (88173051), FAA4 (88175343).
  Hexadecanoyl-[acp] => 3-Oxostearoyl-[acp]. Hexadecanoyl-[acp] + Malonyl-[acyl-carrier protein] <=> 3-Oxostearoyl-[acp] + Acyl-carrier protein + CO2 (R07762, EC 2.3.1.179, 2.3.1.199). Catalysed by 3-oxoacyl-[acyl-carrier-protein] synthase II: CEM1; fatty acid elongase 2: FEN1 (88175133); fatty acid elongase 3: FEN12 (88173352).
  3-Oxostearoyl-[acp] => (3R)-3-Hydroxyoctadecanoyl-[acyl-carrier protein]. 3-Oxostearoyl-[acp] + NADPH + H+ <=> (3R)-3-Hydroxyoctadecanoyl-[acyl-carrier protein] + NADP+ (R07763, EC 1.1.1.100). Catalysed by 3-oxoacyl-[acyl-carrier protein] reductase: PUMCH_000378.
  Hexadecanoyl-[acp] => Palmitoyl-CoA. Hexadecanoyl-[acp] + CoA <=> Palmitoyl-CoA + Acyl-carrier protein (R10700, EC 2.3.1.86). Catalysed by fatty acid synthase subunit beta, fungi type: FAS1.
  Palmitoyl-CoA => Hexadecanoic acid. Palmitoyl-CoA + H2O <=> CoA + Hexadecanoic acid (R01274, EC 3.1.2.22). Catalysed by palmitoyl-protein thioesterase: PUMCH_000966 (88172034).
  Palmitoyl-CoA => 3-Oxostearoyl-CoA. Malonyl-CoA + Palmitoyl-CoA <=> 3-Oxostearoyl-CoA + CoA + CO2 (R07758, EC 2.3.1.199). Catalysed by fatty acid elongase 2: FEN1; fatty acid elongase 3: FEN12.
  3-Oxostearoyl-CoA => 3-Hydroxyoctadecanoyl-CoA. 3-Oxostearoyl-CoA + NADPH + H+ <=> 3-Hydroxyoctadecanoyl-CoA + NADP+ (R07759, EC 1.1.1.330). Catalysed by 17beta-estradiol 17-dehydrogenase / very-long-chain 3-oxoacyl-CoA reductase: PUMCH_002610 (88173674).
  3-Hydroxyoctadecanoyl-CoA => (2E)-Octadecenoyl-CoA. 3-Hydroxyoctadecanoyl-CoA <=> (2E)-Octadecenoyl-CoA + H2O (R07760, EC 4.2.1.134). Catalysed by very-long-chain (3R)-3-hydroxyacyl-CoA dehydratase: PUMCH_001448 (88172513).
  (2E)-Octadecenoyl-CoA => Stearoyl-CoA. (2E)-Octadecenoyl-CoA + NADPH + H+ <=> Stearoyl-CoA + NADP+ (R07761, EC 1.3.1.93). Catalysed by very-long-chain enoyl-CoA reductase: PUMCH_004216 (88175277).
  Links Stearoyl-CoA and Oleoyl-CoA. Stearoyl-CoA + 2 Ferrocytochrome b5 + Oxygen + 2 H+ <=> Oleoyl-CoA + 2 Ferricytochrome b5 + 2 H2O (R02222, EC 1.14.19.1). Catalysed by stearoyl-CoA desaturase (Delta-9 desaturase): OLE1 (88172737), OLE2 (88173043).
  Links Oleoyl-CoA and Linoleoyl-CoA. Oleoyl-CoA + 2 Ferrocytochrome b5 + Oxygen + 2 H+ <=> Linoleoyl-CoA + 2 Ferricytochrome b5 + 2 H2O (R11043, EC 1.14.19.6). Catalysed by omega-6 fatty acid desaturase / acyl-lipid omega-6 desaturase (Delta-12 desaturase): FAD2 (88173769).

## Modules complete in this genome
  beta-Oxidation, acyl-CoA synthesis (M00086)
  Fatty acid elongation in endoplasmic reticulum (M00415)
  Fatty acid biosynthesis, initiation (M00082)
  Fatty acid biosynthesis, elongation (M00083)
  Fatty acid biosynthesis in mitochondria, fungi (M00874)
